One subsystem of AGORA2 Escherichia coli 95 0943, a genome-scale metabolic model of Escherichia coli 95 0943, version 2.01: 3 reactions and 2 genes.

1. 3-oxoadipyl-CoA thiolase, EC 2.3.1.174
   CoA + 3-Oxoadipyl-CoA → Acetyl-CoA + Succinyl-CoA  (cytosol)

2. 1,2-dihydrodihydroxybenzoate dehydrogenase, EC 1.3.1.25
   cis-1,2-dihydroxycyclohexa-3,5-diene-1-carboxylate + NAD+ → Catechol + CO2 + H+ + NADH  (cytosol)
   Genes: WP_000347633.1

3. benzoylformate carboxy-lyase
   Benzoylformate + H+ ⇌ Benzaldehyde + CO2  (cytosol)
   Genes: EC950943_RS13050

Subsystem: Benzoate degradation